Biosynthesis of ansamycins in Campylobacter jejuni subsp. doylei
Subsystem of 32021.6 (emmamglass/Bacterial_Pathogens_GENRE_Database), a genome-scale metabolic model of Campylobacter jejuni subsp. doylei. It holds 3 reactions and 4 genes.
The model file names no subsystems; reactions are grouped by the subsystem or pathway that their identifiers have in BiGG, VMH, KEGG or MetaCyc, so a group may be only a fragment of its pathway.
Gene identifiers with a prefix, such as amq:AMETH_6137, appear to be sequence matches in KEGG and can belong to other species.

reaction | equation | compartment | EC | gene rule | PMID
rxn04448 | AminoDHS → AHBA + H2O + H+ | cytosol | 4.2.1.144 | amq:AMETH_6137 | -
rxn04439 | UDP-kanosamine → UDP-3-ketoglucose | cytosol | - | amq:AMETH_6137 | -
1-deoxy-1-imino-D-erythrose 4-phosphate synthase | Aminofructose 6-phosphate + ribose-5-phosphate ⇌ Iminoerythrose 4-phosphate + Sedoheptulose7-phosphate | cytosol | 2.2.1.1 | cux:CUP3940_1439 or cux:CUP3940_1440 or cjd:JJD26997_2005 | -

Genes: amq:AMETH_6137, cux:CUP3940_1439, cux:CUP3940_1440, cjd:JJD26997_2005